One subsystem of AGORA2 Klebsiella pneumoniae subsp pneumoniae 12 3578, a genome-scale metabolic model of Klebsiella pneumoniae subsp pneumoniae 12 3578, version 2.01: 208 reactions and 87 genes (part 1 of 2).
Reactions are grouped by the subsystem they have in other AGORA2 strains.

1. 2-Acyl-1-(1-alkenyl)-sn-glycero-3-phosphate hydrolase
   2-Acyl-1-(1-Alkenyl)-Sn-Glycero-3-Phosphate + H2O <-> 1-Alkenyl-2-acylglycerol + 2 H+ + phosphate  (cytoplasm)
   Genes: WP_017900227.1

2. CDPcholine:1-alkenyl-2-acylglycerol cholinephosphotransferase
   1-Alkenyl-2-acylglycerol + CDPcholine <-> Choline plasmalogen + CMP + H+  (cytoplasm)
   Genes: WP_017899696.1

3. Acetyl-CoA:1-alkyl-sn-glycero-3-phosphate 2-O-acetyltransferase
   1-alkyl-sn-glycerol 3-phosphate(1-) + Acetyl-CoA + H+ <-> 2-Acetyl-1-alkyl-sn-glycero-3-phosphate + CoA  (cytoplasm)
   Genes: J175_RS0100625 or WP_004204077.1 or J175_RS0101230

4. 14-methyl-hexa-decanoyl-ACP[acyl-carrier-protein] transferase, EC 2.3.1.180
   14-methyl-hexa-decanoyl-ACP + CoA <-> acyl carrier protein + fa12coa,Anteiso-C17:0 CoA Anteisoheptadecanoyl-CoA  (cytoplasm)
   Genes: J175_RS0116820 or WP_017900731.1 or J175_RS0121205
   MetaNetX MNXR53361

5. 2-methylbutanoyl-CoA[acyl-carrier-protein] transferase, EC 2.3.1.180
   2-methylbutanoyl-CoA(4-) + acyl carrier protein <-> 2-methylbutanoyl-ACP,2-methylbutyryl-ACP + CoA  (cytoplasm)
   Genes: WP_017900731.1 or J175_RS0116820 or J175_RS0121205
   MetaNetX MNXR53357

6. 12-methyl-tetra-decanoyl-ACP[acyl-carrier-protein] transferase, EC 2.3.1.180
   12-methyl-tetra-decanoyl-ACP + CoA <-> acyl carrier protein + fa4coa,Anteiso-C15:0 CoA Anteisopentadecanoyl-CoA  (cytoplasm)
   Genes: J175_RS0121205 or J175_RS0116820 or WP_017900731.1
   MetaNetX MNXR53360

7. 2-methylpropionyl-CoA[acyl-carrier-protein] transferase, EC 2.3.1.180
   acyl carrier protein + isobutyryl-CoA(4-) <-> 2-methylpropionyl-ACP,isobutyryl-ACP + CoA  (cytoplasm)
   Genes: WP_017900731.1 or J175_RS0116820 or J175_RS0121205
   MetaNetX MNXR53359

8. 14-methyl-pentadecanoyl-ACP[acyl-carrier-protein] transferase, EC 2.3.1.180
   14-methyl-pentadecanoyl-ACP + CoA <-> acyl carrier protein + fa6coa,Iso-C16:0 CoA Isohexadecanoyl-CoA  (cytoplasm)
   Genes: J175_RS0121205 or WP_017900731.1 or J175_RS0116820
   MetaNetX MNXR53365

9. 15-methyl-hexa-decanoyl-ACP[acyl-carrier-protein] transferase, EC 2.3.1.180
   15-methyl-hexa-decanoyl-ACP + CoA <-> acyl carrier protein + fa11coa, Iso-C17:0 CoA Isoheptadecanoyl-CoA  (cytoplasm)
   Genes: WP_017900731.1 or J175_RS0116820 or J175_RS0121205
   MetaNetX MNXR53363

10. 13-methyl-tetra-decanoyl-ACP[acyl-carrier-protein] transferase, EC 2.3.1.180
   13-methyl-tetra-decanoyl-ACP + CoA <-> acyl carrier protein + fa3coa,Iso-C15:0 CoA Isopentadecanoyl-CoA  (cytoplasm)
   Genes: J175_RS0121205 or WP_017900731.1 or J175_RS0116820
   MetaNetX MNXR53362

11. 12-methyl-tridecanoyl-ACP[acyl-carrier-protein] transferase, EC 2.3.1.180
   12-methyl-tridecanoyl-ACP + CoA <-> acyl carrier protein + fa1coa,Iso-C14:0 CoA Isotetradecanoyl-CoA  (cytoplasm)
   Genes: J175_RS0121205 or J175_RS0116820 or WP_017900731.1
   MetaNetX MNXR53364

12. 3-methylbutanoyl-CoA[acyl-carrier-protein] transferase, EC 2.3.1.180
   acyl carrier protein + Isovaleryl-CoA <-> 3-methylbutanoyl-ACP,isovaleryl-ACP + CoA  (cytoplasm)
   Genes: WP_017900731.1 or J175_RS0116820 or J175_RS0121205
   MetaNetX MNXR53358

13. hexadecanoyl-ACP[acyl-carrier-protein] transferase, EC 2.3.1.180
   CoA + Palmitoyl-ACP (n-C16:0ACP) <-> acyl carrier protein + Palmitoyl-CoA (n-C16:0CoA)  (cytoplasm)
   Genes: J175_RS0121205 or WP_017900731.1 or J175_RS0116820
   MetaNetX MNXR78083

14. stearyl-ACP[acyl-carrier-protein] transferase, EC 2.3.1.180
   CoA + Octadecanoyl-ACP (n-C18:0ACP) <-> acyl carrier protein + Stearoyl-CoA (n-C18:0CoA)  (cytoplasm)
   Genes: J175_RS0121205 or WP_017900731.1 or J175_RS0116820
   MetaNetX MNXR53368

15. tetradecanoyl-ACP[acyl-carrier-protein] transferase, EC 2.3.1.180
   CoA + Myristoyl-ACP (n-C14:0ACP) <-> acyl carrier protein + Tetradecanoyl-CoA (n-C14:0CoA)  (cytoplasm)
   Genes: J175_RS0121205 or WP_017900731.1 or J175_RS0116820
   MetaNetX MNXR53366

16. myristoyl-1-acylglycerol-3-phosphate O-acyltransferase, EC 2.3.1.51
   1-tetradecanoyl-sn-glycerol 3-phosphate + Tetradecanoyl-CoA (n-C14:0CoA) -> CoA + 1,2-ditetradecanoyl-sn-glycerol 3-phosphate  (cytoplasm)
   Genes: J175_RS0110585 or WP_004205223.1
   MetaNetX MNXR94333

17. CDP-diacylglycerol synthetase (n-C14:0), EC 2.7.7.41
   CTP + H+ + 1,2-ditetradecanoyl-sn-glycerol 3-phosphate -> CDP-1,2-ditetradecanoylglycerol + Diphosphate  (cytoplasm)
   Genes: J175_RS0120440 or WP_004204449.1
   MetaNetX MNXR82152

18. CDP-Diacylglycerol pyrophostatase (n-C14:0), EC 3.6.1.26
   CDP-1,2-ditetradecanoylglycerol + H2O -> CMP + 2 H+ + 1,2-ditetradecanoyl-sn-glycerol 3-phosphate  (cytoplasm)
   Genes: J175_RS0114415
   MetaNetX MNXR81884

19. Phosphatidylglycerol synthase (n-C14:0), EC 2.7.8.5
   CDP-1,2-ditetradecanoylglycerol + Glycerol 3-phosphate -> CMP + H+ + Phosphatidylglycerophosphate (ditetradecanoyl, n-C14:0)  (cytoplasm)
   Genes: J175_RS0116270 or WP_004141115.1
   MetaNetX MNXR69693

20. phosphatidylglycerol phosphate phosphatase (n-C14:0), EC 3.1.3.27
   H2O + Phosphatidylglycerophosphate (ditetradecanoyl, n-C14:0) -> Phosphatidylglycerol (ditetradecanoyl, n-C14:0) + phosphate  (cytoplasm)
   Genes: J175_RS0102965 or WP_004177266.1 or WP_017898679.1 or J175_RS0100875
   MetaNetX MNXR94243

21. myristoyl-cardiolipin synthase, EC 2.7.8.-
   2 Phosphatidylglycerol (ditetradecanoyl, n-C14:0) <-> cardiolipin (tetratetradecanoyl, n-C14:0) + Glycerol  (cytoplasm)
   Genes: J175_RS0115475 or J175_RS0121650
   MetaNetX MNXR94338

22. palmitoyl-cardiolipin synthase, EC 2.7.8.-
   2 Phosphatidylglycerol (dihexadecanoyl, n-C16:0) <-> cardiolipin (tetrahexadecanoyl, n-C16:0) + Glycerol  (cytoplasm)
   Genes: J175_RS0121650 or J175_RS0115475
   MetaNetX MNXR80553

23. stearoyl-cardiolipin synthase, EC 2.7.8.-
   2 Phosphatidylglycerol (dioctadecanoyl, n-C18:0) <-> cardiolipin (tetraoctadecanoyl, n-C18:0) + Glycerol  (cytoplasm)
   Genes: J175_RS0121650 or J175_RS0115475
   MetaNetX MNXR80555

24. anteisopentadecanoyl-cardiolipin synthase, EC 2.7.8.-
   2 Phosphatidylglycerol (12-methyl-tetradecanoyl, anteiso-C15) <-> cardiolipin (12-methyl-tetradecanoyl, anteiso-C15) + Glycerol  (cytoplasm)
   Genes: J175_RS0121650 or J175_RS0115475
   MetaNetX MNXR80560

25. anteisoheptadecanoyl-cardiolipin synthase, EC 2.7.8.-
   2 Phosphatidylglycerol (14-methyl-hexadecanoyl, anteiso-C17) <-> cardiolipin (14-methyl-hexadecanoyl, anteiso-C17) + Glycerol  (cytoplasm)
   Genes: J175_RS0115475 or J175_RS0121650
   MetaNetX MNXR80557

26. isotetradecanoyl-cardiolipin synthase, EC 2.7.8.-
   2 Phosphatidylglycerol (12-methyltridecanoyl, iso-C14) <-> cardiolipin (12-methyl-tridecanoyl, iso-C14) + Glycerol  (cytoplasm)
   Genes: J175_RS0121650 or J175_RS0115475
   MetaNetX MNXR80558

27. isopentadecanoyl-cardiolipin synthase, EC 2.7.8.-
   2 Phosphatidylglycerol (13-methyltetradecanoyl, iso-C15) <-> cardiolipin (13-methyl-tetradecanoyl, iso-C15) + Glycerol  (cytoplasm)
   Genes: J175_RS0115475 or J175_RS0121650
   MetaNetX MNXR80559

28. isohexadecanoyl-cardiolipin synthase, EC 2.7.8.-
   2 Phosphatidylglycerol (14-methylpentadecanoyl, iso-C16) <-> cardiolipin (14-methyl-pentadecanoyl, iso-C16) + Glycerol  (cytoplasm)
   Genes: J175_RS0121650 or J175_RS0115475
   MetaNetX MNXR80561

29. isoheptadecanoyl-cardiolipin synthase, EC 2.7.8.-
   2 Phosphatidylglycerol (15-methyl-hexadecanoyl, iso-C17) <-> cardiolipin (15-methyl-hexadecanoyl, iso-C17) + Glycerol  (cytoplasm)
   Genes: J175_RS0121650 or J175_RS0115475
   MetaNetX MNXR80556

30. Glycerol dehydratase, EC 4.2.1.30
   Glycerol -> 3-Hydroxypropanal + H2O  (cytoplasm)
   MetaNetX MNXR70808

31. Glycerol dehydrogenase, EC 1.1.1.6
   Glycerol + NAD+ -> glycerone + H+ + NADH  (cytoplasm)
   Genes: J175_RS0104205 or WP_017899727.1 or J175_RS0111270 or J175_RS0110330 or WP_004203683.1 or WP_017899727.1 or J175_RS0104205 or J175_RS0111270 or WP_004203683.1 or J175_RS0110330
   MetaNetX MNXR69172

32. dihydroxyacetone kinase, EC 2.7.1.29
   ATP + glycerone -> ADP + Dihydroxyacetone phosphate + H+  (cytoplasm)
   Genes: J175_RS0110310
   MetaNetX MNXR1537

33. Alkaline Phosphatase, EC 3.1.3.1
   Dihydroxyacetone phosphate + H2O -> glycerone + phosphate  (cytoplasm)
   Genes: WP_004204015.1 or WP_025999123.1 or J175_RS0103185 or WP_004202280.1
   MetaNetX MNXR662

34. Glycerol-3-Phosphate Dehydrogenase (NAD), EC 1.1.1.94
   Glycerol 3-phosphate + NAD+ <-> Dihydroxyacetone phosphate + H+ + NADH  (cytoplasm)
   Genes: J175_RS0114175 or J175_RS0114175
   MetaNetX MNXR2438

35. Acyl-CoA:glycerone-phosphate O-acyltransferase
   Acyl coenzyme A + Dihydroxyacetone phosphate <-> 1-acylglycerone 3-phosphate(2-) + CoA + H+  (cytoplasm)
   Genes: J175_RS0115150 or WP_004206830.1

36. Glycerol Kinase, EC 2.7.1.30
   ATP + Glycerol -> ADP + Glycerol 3-phosphate + H+  (cytoplasm)
   Genes: WP_004873089.1 or J175_RS0114435
   Rhea 21647; KEGG R00847; MetaNetX MNXR100348

37. glycerol-3-phosphate acyltransferase (C12:0), EC 2.3.1.15
   Dodecanoyl-ACP (n-C12:0ACP) + Glycerol 3-phosphate -> 1-acyl-sn-glycerol 3-phosphate(2-) + acyl carrier protein  (cytoplasm)
   Genes: J175_RS0115000 or WP_004205257.1 or (J175_RS0110445 and J175_RS0121215)
   MetaNetX MNXR55513

38. 1-tetradecanoyl-sn-glycerol 3-phosphate O-acyltransferase (n-C12:0), EC 2.3.1.51
   1-acyl-sn-glycerol 3-phosphate(2-) + Dodecanoyl-ACP (n-C12:0ACP) -> acyl carrier protein + 1,2-didodecanoyl-sn-glycerol 3-phosphate  (cytoplasm)
   Genes: WP_004205223.1 or J175_RS0110585
   MetaNetX MNXR68311

39. CDP-diacylglycerol synthetase (n-C12:0), EC 2.7.7.41
   CTP + H+ + 1,2-didodecanoyl-sn-glycerol 3-phosphate -> CDP-1,2-didodecanoylglycerol + Diphosphate  (cytoplasm)
   Genes: J175_RS0120440 or WP_004204449.1
   MetaNetX MNXR68647

40. CDP-Diacylglycerol pyrophostatase (n-C12:0), EC 3.6.1.26
   CDP-1,2-didodecanoylglycerol + H2O -> CMP + 2 H+ + 1,2-didodecanoyl-sn-glycerol 3-phosphate  (cytoplasm)
   Genes: J175_RS0114415
   MetaNetX MNXR68488

41. Phosphatidylglycerol synthase (n-C12:0), EC 2.7.8.5
   CDP-1,2-didodecanoylglycerol + Glycerol 3-phosphate -> CMP + H+ + Phosphatidylglycerophosphate (didodecanoyl, n-C12:0)  (cytoplasm)
   Genes: J175_RS0116270 or WP_004141115.1
   MetaNetX MNXR69692

42. phosphatidylglycerol phosphate phosphatase (n-C14:0), EC 3.1.3.27
   H2O + Phosphatidylglycerophosphate (didodecanoyl, n-C12:0) -> Phosphatidylglycerol (didodecanoyl, n-C12:0) + phosphate  (cytoplasm)
   Genes: WP_004177266.1 or J175_RS0102965 or J175_RS0100875 or WP_017898679.1
   MetaNetX MNXR69680

43. Phosphatidylserine syntase (n-C12:0), EC 2.7.8.8
   CDP-1,2-didodecanoylglycerol + L-serine -> CMP + H+ + phosphatidylserine (didodecanoyl, n-C12:0)  (cytoplasm)
   Genes: J175_RS0117615
   MetaNetX MNXR69812

44. Phosphatidylserine decarboxylase (n-C12:0), EC 4.1.1.65
   H+ + phosphatidylserine (didodecanoyl, n-C12:0) -> CO2 + phosphatidylethanolamine (didodecanoyl, n-C12:0)  (cytoplasm)
   Genes: WP_017900928.1 or J175_RS0123090
   MetaNetX MNXR84034

45. Lysophospholipase L1 (2-acylglycerophosphotidate, n-C12:0), EC 3.1.1.5
   1-acyl-sn-glycerol 3-phosphate(2-) + H2O -> laurate + Glycerol 3-phosphate + H+  (cytoplasm)
   Genes: WP_004886768.1 or J175_RS0107165
   MetaNetX MNXR3269

46. glycerol-3-phosphate acyltransferase (C14:0), EC 2.3.1.15
   Glycerol 3-phosphate + Myristoyl-ACP (n-C14:0ACP) -> 1-tetradecanoyl-sn-glycerol 3-phosphate + acyl carrier protein  (cytoplasm)
   Genes: WP_004205257.1 or J175_RS0115000 or (J175_RS0110445 and J175_RS0121215)
   MetaNetX MNXR69065

47. 1-tetradecanoyl-sn-glycerol 3-phosphate O-acyltransferase (n-C14:0), EC 2.3.1.51
   1-tetradecanoyl-sn-glycerol 3-phosphate + Myristoyl-ACP (n-C14:0ACP) -> acyl carrier protein + 1,2-ditetradecanoyl-sn-glycerol 3-phosphate  (cytoplasm)
   Genes: WP_004205223.1 or J175_RS0110585
   MetaNetX MNXR81582

48. Lysophospholipase L1 (2-acylglycerophosphotidate, n-C14:0), EC 3.1.1.5
   1-tetradecanoyl-sn-glycerol 3-phosphate + H2O -> Glycerol 3-phosphate + H+ + tetradecanoate (n-C14:0)  (cytoplasm)
   Genes: WP_004886768.1 or J175_RS0107165
   MetaNetX MNXR3270

49. glycerol-3-phosphate acyltransferase (C14:1), EC 2.3.1.15
   Glycerol 3-phosphate + cis-tetradec-7-enoyl-[acyl-carrier protein] (n-C14:1) -> 1-tetradec-7-enoyl-sn-glycerol 3-phosphate + acyl carrier protein  (cytoplasm)
   Genes: WP_004205257.1 or J175_RS0115000 or (J175_RS0110445 and J175_RS0121215)
   MetaNetX MNXR69066

50. 1-tetradec-7-enoyl-sn-glycerol 3-phosphate O-acyltransferase (n-C14:1), EC 2.3.1.51
   1-tetradec-7-enoyl-sn-glycerol 3-phosphate + cis-tetradec-7-enoyl-[acyl-carrier protein] (n-C14:1) -> acyl carrier protein + 1,2-ditetradec-7-enoyl-sn-glycerol 3-phosphate  (cytoplasm)
   Genes: J175_RS0110585 or WP_004205223.1
   MetaNetX MNXR68313

51. CDP-diacylglycerol synthetase (n-C14:1), EC 2.7.7.41
   CTP + H+ + 1,2-ditetradec-7-enoyl-sn-glycerol 3-phosphate -> CDP-1,2-ditetradec-7-enoylglycerol + Diphosphate  (cytoplasm)
   Genes: WP_004204449.1 or J175_RS0120440
   MetaNetX MNXR68649

52. CDP-Diacylglycerol pyrophostatase (n-C14:1), EC 3.6.1.26
   CDP-1,2-ditetradec-7-enoylglycerol + H2O -> CMP + 2 H+ + 1,2-ditetradec-7-enoyl-sn-glycerol 3-phosphate  (cytoplasm)
   Genes: J175_RS0114415
   MetaNetX MNXR68490

53. Phosphatidylglycerol synthase (n-C14:1), EC 2.7.8.5
   CDP-1,2-ditetradec-7-enoylglycerol + Glycerol 3-phosphate -> CMP + H+ + Phosphatidylglycerophosphate (ditetradec-7-enoyl, n-C14:1)  (cytoplasm)
   Genes: J175_RS0116270 or WP_004141115.1
   MetaNetX MNXR69694

54. phosphatidylglycerol phosphate phosphatase (n-C14:1), EC 3.1.3.27
   H2O + Phosphatidylglycerophosphate (ditetradec-7-enoyl, n-C14:1) -> Phosphatidylglycerol (ditetradec-7-enoyl, n-C14:1) + phosphate  (cytoplasm)
   Genes: WP_004177266.1 or J175_RS0102965 or J175_RS0100875 or WP_017898679.1
   MetaNetX MNXR94244

55. Phosphatidylserine syntase (n-C14:1), EC 2.7.8.8
   CDP-1,2-ditetradec-7-enoylglycerol + L-serine -> CMP + H+ + phosphatidylserine (ditetradec-7-enoyl, n-C14:1)  (cytoplasm)
   Genes: J175_RS0117615
   MetaNetX MNXR69814

56. Phosphatidylserine decarboxylase (n-C14:1), EC 4.1.1.65
   H+ + phosphatidylserine (ditetradec-7-enoyl, n-C14:1) -> CO2 + phosphatidylethanolamine (ditetradec-7-enoyl, n-C14:1)  (cytoplasm)
   Genes: WP_017900928.1 or J175_RS0123090
   MetaNetX MNXR94266

57. Lysophospholipase L1 (2-acylglycerophosphotidate, n-C14:1), EC 3.1.1.5
   1-tetradec-7-enoyl-sn-glycerol 3-phosphate + H2O -> Glycerol 3-phosphate + H+ + tetradecenoate (n-C14:1)  (cytoplasm)
   Genes: J175_RS0107165 or WP_004886768.1
   MetaNetX MNXR69333

58. glycerol-3-phosphate acyltransferase (C16:0), EC 2.3.1.15
   Glycerol 3-phosphate + Palmitoyl-ACP (n-C16:0ACP) -> 1-hexadecanoyl-sn-glycerol 3-phosphate + acyl carrier protein  (cytoplasm)
   Genes: WP_004205257.1 or J175_RS0115000 or (J175_RS0121215 and J175_RS0110445)
   MetaNetX MNXR69067

59. palmitoyl-1-acylglycerol-3-phosphate O-acyltransferase, EC 2.3.1.51
   1-hexadecanoyl-sn-glycerol 3-phosphate + Palmitoyl-CoA (n-C16:0CoA) -> CoA + 1,2-dihexadecanoyl-sn-glycerol 3-phosphate  (cytoplasm)
   Genes: WP_004205223.1 or J175_RS0110585
   MetaNetX MNXR94332

60. CDP-diacylglycerol synthetase (n-C16:0), EC 2.7.7.41
   CTP + H+ + 1,2-dihexadecanoyl-sn-glycerol 3-phosphate -> CDP-1,2-dihexadecanoylglycerol + Diphosphate  (cytoplasm)
   Genes: WP_004204449.1 or J175_RS0120440
   MetaNetX MNXR82153

61. CDP-Diacylglycerol pyrophostatase (n-C16:0), EC 3.6.1.26
   CDP-1,2-dihexadecanoylglycerol + H2O -> CMP + 2 H+ + 1,2-dihexadecanoyl-sn-glycerol 3-phosphate  (cytoplasm)
   Genes: J175_RS0114415
   MetaNetX MNXR81885

62. Phosphatidylglycerol synthase (n-C16:0), EC 2.7.8.5
   CDP-1,2-dihexadecanoylglycerol + Glycerol 3-phosphate -> CMP + H+ + Phosphatidylglycerophosphate (dihexadecanoyl, n-C16:0)  (cytoplasm)
   Genes: WP_004141115.1 or J175_RS0116270
   MetaNetX MNXR69695

63. phosphatidylglycerol phosphate phosphatase (n-C16:0), EC 3.1.3.27
   H2O + Phosphatidylglycerophosphate (dihexadecanoyl, n-C16:0) -> Phosphatidylglycerol (dihexadecanoyl, n-C16:0) + phosphate  (cytoplasm)
   Genes: J175_RS0102965 or WP_004177266.1 or WP_017898679.1 or J175_RS0100875
   MetaNetX MNXR69683

64. Phosphatidylserine syntase (n-C16:0), EC 2.7.8.8
   CDP-1,2-dihexadecanoylglycerol + L-serine -> CMP + H+ + phosphatidylserine (dihexadecanoyl, n-C16:0)  (cytoplasm)
   Genes: J175_RS0117615
   MetaNetX MNXR69815

65. Phosphatidylserine decarboxylase (n-C16:0), EC 4.1.1.65
   H+ + phosphatidylserine (dihexadecanoyl, n-C16:0) -> CO2 + phosphatidylethanolamine (dihexadecanoyl, n-C16:0)  (cytoplasm)
   Genes: WP_017900928.1 or J175_RS0123090
   MetaNetX MNXR69804

66. 1-hexadecanoyl-sn-glycerol 3-phosphate O-acyltransferase (n-C16:0), EC 2.3.1.51
   1-hexadecanoyl-sn-glycerol 3-phosphate + Palmitoyl-ACP (n-C16:0ACP) -> acyl carrier protein + 1,2-dihexadecanoyl-sn-glycerol 3-phosphate  (cytoplasm)
   Genes: J175_RS0110585 or WP_004205223.1
   MetaNetX MNXR81583

67. Lysophospholipase L1 (2-acylglycerophosphotidate, n-C16:0), EC 3.1.1.5
   1-hexadecanoyl-sn-glycerol 3-phosphate + H2O -> Glycerol 3-phosphate + H+ + Hexadecanoate (n-C16:0)  (cytoplasm)
   Genes: J175_RS0107165 or WP_004886768.1
   MetaNetX MNXR69334

68. glycerol-3-phosphate acyltransferase (C16:1), EC 2.3.1.15
   Glycerol 3-phosphate + cis-hexadec-9-enoyl-[acyl-carrier protein] (n-C16:1) -> 1-hexadec-9-enoyl-sn-glycerol 3-phosphate + acyl carrier protein  (cytoplasm)
   Genes: J175_RS0115000 or WP_004205257.1 or (J175_RS0110445 and J175_RS0121215)
   MetaNetX MNXR82925

69. 1-hexadec-7-enoyl-sn-glycerol 3-phosphate O-acyltransferase (n-C16:1), EC 2.3.1.51
   1-hexadec-9-enoyl-sn-glycerol 3-phosphate + cis-hexadec-9-enoyl-[acyl-carrier protein] (n-C16:1) -> acyl carrier protein + 1,2-dihexadec-9-enoyl-sn-glycerol 3-phosphate  (cytoplasm)
   Genes: WP_004205223.1 or J175_RS0110585
   MetaNetX MNXR81585

70. CDP-diacylglycerol synthetase (n-C16:1), EC 2.7.7.41
   CTP + H+ + 1,2-dihexadec-9-enoyl-sn-glycerol 3-phosphate -> CDP-1,2-dihexadec-9-enoylglycerol + Diphosphate  (cytoplasm)
   Genes: J175_RS0120440 or WP_004204449.1
   MetaNetX MNXR68652

71. CDP-Diacylglycerol pyrophostatase (n-C16:1), EC 3.6.1.26
   CDP-1,2-dihexadec-9-enoylglycerol + H2O -> CMP + 2 H+ + 1,2-dihexadec-9-enoyl-sn-glycerol 3-phosphate  (cytoplasm)
   Genes: J175_RS0114415
   MetaNetX MNXR68493

72. Phosphatidylglycerol synthase (n-C16:1), EC 2.7.8.5
   CDP-1,2-dihexadec-9-enoylglycerol + Glycerol 3-phosphate -> CMP + H+ + Phosphatidylglycerophosphate (dihexadec-9-enoyl, n-C16:1)  (cytoplasm)
   Genes: WP_004141115.1 or J175_RS0116270
   MetaNetX MNXR69697

73. phosphatidylglycerol phosphate phosphatase (n-C16:1), EC 3.1.3.27
   H2O + Phosphatidylglycerophosphate (dihexadec-9-enoyl, n-C16:1) -> Phosphatidylglycerol (dihexadec-9-enoyl, n-C16:1) + phosphate  (cytoplasm)
   Genes: J175_RS0102965 or WP_004177266.1 or WP_017898679.1 or J175_RS0100875
   MetaNetX MNXR69685

74. Phosphatidylserine syntase (n-C16:1), EC 2.7.8.8
   CDP-1,2-dihexadec-9-enoylglycerol + L-serine -> CMP + H+ + phosphatidylserine (dihexadec-9-enoyl, n-C16:1)  (cytoplasm)
   Genes: J175_RS0117615
   MetaNetX MNXR69816

75. Phosphatidylserine decarboxylase (n-C16:1), EC 4.1.1.65
   H+ + phosphatidylserine (dihexadec-9-enoyl, n-C16:1) -> CO2 + phosphatidylethanolamine (dihexadec-9enoyl, n-C16:1)  (cytoplasm)
   Genes: J175_RS0123090 or WP_017900928.1
   MetaNetX MNXR84036

76. Lysophospholipase L1 (2-acylglycerophosphotidate, n-C16:1), EC 3.1.1.5
   1-hexadec-9-enoyl-sn-glycerol 3-phosphate + H2O -> Glycerol 3-phosphate + H+ + Hexadecenoate (n-C16:1)  (cytoplasm)
   Genes: WP_004886768.1 or J175_RS0107165
   MetaNetX MNXR80380

77. glycerol-3-phosphate acyltransferase (C18:0), EC 2.3.1.15
   Glycerol 3-phosphate + Octadecanoyl-ACP (n-C18:0ACP) -> 1-octadecanoyl-sn-glycerol 3-phosphate + acyl carrier protein  (cytoplasm)
   Genes: J175_RS0115000 or WP_004205257.1 or (J175_RS0121215 and J175_RS0110445)
   MetaNetX MNXR82926

78. stearoyl-1-acylglycerol-3-phosphate O-acyltransferase, EC 2.3.1.51
   1-octadecanoyl-sn-glycerol 3-phosphate + Stearoyl-CoA (n-C18:0CoA) -> CoA + 1,2-dioctadecanoyl-sn-glycerol 3-phosphate  (cytoplasm)
   Genes: J175_RS0110585 or WP_004205223.1
   MetaNetX MNXR94334

79. CDP-diacylglycerol synthetase (n-C18:0), EC 2.7.7.41
   CTP + H+ + 1,2-dioctadecanoyl-sn-glycerol 3-phosphate -> CDP-1,2-dioctadecanoylglycerol + Diphosphate  (cytoplasm)
   Genes: J175_RS0120440 or WP_004204449.1
   MetaNetX MNXR82154

80. CDP-Diacylglycerol pyrophostatase (n-C18:0), EC 3.6.1.26
   CDP-1,2-dioctadecanoylglycerol + H2O -> CMP + 2 H+ + 1,2-dioctadecanoyl-sn-glycerol 3-phosphate  (cytoplasm)
   Genes: J175_RS0114415
   MetaNetX MNXR81886

81. Phosphatidylglycerol synthase (n-C18:0), EC 2.7.8.5
   CDP-1,2-dioctadecanoylglycerol + Glycerol 3-phosphate -> CMP + H+ + Phosphatidylglycerophosphate (dioctadecanoyl, n-C18:0)  (cytoplasm)
   Genes: WP_004141115.1 or J175_RS0116270
   MetaNetX MNXR69698

82. phosphatidylglycerol phosphate phosphatase (n-C18:0), EC 3.1.3.27
   H2O + Phosphatidylglycerophosphate (dioctadecanoyl, n-C18:0) -> Phosphatidylglycerol (dioctadecanoyl, n-C18:0) + phosphate  (cytoplasm)
   Genes: WP_004177266.1 or J175_RS0102965 or WP_017898679.1 or J175_RS0100875
   MetaNetX MNXR69686

83. Phosphatidylserine syntase (n-C18:0), EC 2.7.8.8
   CDP-1,2-dioctadecanoylglycerol + L-serine -> CMP + H+ + phosphatidylserine (dioctadecanoyl, n-C18:0)  (cytoplasm)
   Genes: J175_RS0117615
   MetaNetX MNXR69817

84. Phosphatidylserine decarboxylase (n-C18:0), EC 4.1.1.65
   H+ + phosphatidylserine (dioctadecanoyl, n-C18:0) -> CO2 + phosphatidylethanolamine (dioctadecanoyl, n-C18:0)  (cytoplasm)
   Genes: WP_017900928.1 or J175_RS0123090
   MetaNetX MNXR69806

85. 1-octadecanoyl-sn-glycerol 3-phosphate O-acyltransferase (n-C18:0), EC 2.3.1.51
   1-octadecanoyl-sn-glycerol 3-phosphate + Octadecanoyl-ACP (n-C18:0ACP) -> acyl carrier protein + 1,2-dioctadecanoyl-sn-glycerol 3-phosphate  (cytoplasm)
   Genes: WP_004205223.1 or J175_RS0110585
   MetaNetX MNXR81586

86. Lysophospholipase L1 (2-acylglycerophosphotidate, n-C18:0), EC 3.1.1.5
   1-octadecanoyl-sn-glycerol 3-phosphate + H2O -> Glycerol 3-phosphate + H+ + octadecanoate (n-C18:0)  (cytoplasm)
   Genes: J175_RS0107165 or WP_004886768.1
   MetaNetX MNXR69336

87. glycerol-3-phosphate acyltransferase (C18:1), EC 2.3.1.15
   Glycerol 3-phosphate + cis-octadec-11-enoyl-[acyl-carrier protein] (n-C18:1) -> 1-octadec-11-enoyl-sn-glycerol 3-phosphate + acyl carrier protein  (cytoplasm)
   Genes: J175_RS0115000 or WP_004205257.1 or (J175_RS0121215 and J175_RS0110445)
   MetaNetX MNXR82928

88. 1-octadec-7-enoyl-sn-glycerol 3-phosphate O-acyltransferase (n-C18:1), EC 2.3.1.51
   1-octadec-11-enoyl-sn-glycerol 3-phosphate + cis-octadec-11-enoyl-[acyl-carrier protein] (n-C18:1) -> acyl carrier protein + 1,2-dioctadec-11-enoyl-sn-glycerol 3-phosphate  (cytoplasm)
   Genes: J175_RS0110585 or WP_004205223.1
   MetaNetX MNXR81588

89. CDP-diacylglycerol synthetase (n-C18:1), EC 2.7.7.41
   CTP + H+ + 1,2-dioctadec-11-enoyl-sn-glycerol 3-phosphate -> CDP-1,2-dioctadec-11-enoylglycerol + Diphosphate  (cytoplasm)
   Genes: WP_004204449.1 or J175_RS0120440
   MetaNetX MNXR68654

90. CDP-Diacylglycerol pyrophostatase (n-C18:1), EC 3.6.1.26
   CDP-1,2-dioctadec-11-enoylglycerol + H2O -> CMP + 2 H+ + 1,2-dioctadec-11-enoyl-sn-glycerol 3-phosphate  (cytoplasm)
   Genes: J175_RS0114415
   MetaNetX MNXR68495

91. Phosphatidylglycerol synthase (n-C18:1), EC 2.7.8.5
   CDP-1,2-dioctadec-11-enoylglycerol + Glycerol 3-phosphate -> CMP + H+ + Phosphatidylglycerophosphate (dioctadec-11-enoyl, n-C18:1)  (cytoplasm)
   Genes: WP_004141115.1 or J175_RS0116270
   MetaNetX MNXR69699

92. phosphatidylglycerol phosphate phosphatase (n-C18:1), EC 3.1.3.27
   H2O + Phosphatidylglycerophosphate (dioctadec-11-enoyl, n-C18:1) -> Phosphatidylglycerol (dioctadec-11-enoyl, n-C18:1) + phosphate  (cytoplasm)
   Genes: J175_RS0102965 or WP_004177266.1 or WP_017898679.1 or J175_RS0100875
   MetaNetX MNXR69687

93. Phosphatidylserine syntase (n-C18:1), EC 2.7.8.8
   CDP-1,2-dioctadec-11-enoylglycerol + L-serine -> CMP + H+ + phosphatidylserine (dioctadec-11-enoyl, n-C18:1)  (cytoplasm)
   Genes: J175_RS0117615
   MetaNetX MNXR69818

94. Phosphatidylserine decarboxylase (n-C18:1), EC 4.1.1.65
   H+ + phosphatidylserine (dioctadec-11-enoyl, n-C18:1) -> CO2 + phosphatidylethanolamine (dioctadec-11-enoyl, n-C18:1)  (cytoplasm)
   Genes: WP_017900928.1 or J175_RS0123090
   MetaNetX MNXR69807

95. Lysophospholipase L1 (2-acylglycerophosphotidate, n-C18:1), EC 3.1.1.5
   1-octadec-11-enoyl-sn-glycerol 3-phosphate + H2O -> Glycerol 3-phosphate + H+ + octadecenoate (n-C18:1)  (cytoplasm)
   Genes: WP_004886768.1 or J175_RS0107165
   MetaNetX MNXR69337

96. anteisopentadecanoyl-glycerol-3-phosphate O-acyltransferase, EC 2.3.1.15
   fa4coa,Anteiso-C15:0 CoA Anteisopentadecanoyl-CoA + Glycerol 3-phosphate + H+ -> 1-anteisopentadecanoyl-sn-glycerol 3-phosphate (12-methyl-tetradecanoyl, anteiso-C15) + CoA  (cytoplasm)
   Genes: J175_RS0115000 or WP_004205257.1 or (J175_RS0110445 and J175_RS0121215)
   MetaNetX MNXR28666

97. anteisopentadecanoyl-1-acylglycerol-3-phosphate O-acyltransferase, EC 2.3.1.51
   1-anteisopentadecanoyl-sn-glycerol 3-phosphate (12-methyl-tetradecanoyl, anteiso-C15) + fa4coa,Anteiso-C15:0 CoA Anteisopentadecanoyl-CoA -> CoA + H+ + 1,2-dianteisopentadecanoyl-sn-glycerol 3-phosphate (12-methyl-tetradecanoyl, anteiso-C15)  (cytoplasm)
   Genes: WP_004205223.1 or J175_RS0110585
   MetaNetX MNXR28675

98. anteisopentadecanoyl-phosphatidate cytidylyltransferase, EC 2.7.7.41
   CTP + H+ + 1,2-dianteisopentadecanoyl-sn-glycerol 3-phosphate (12-methyl-tetradecanoyl, anteiso-C15) -> CDP-1,2-dianteisopentadecanoylglycerol (12-methyl-tetradecanoyl, anteiso-C15) + Diphosphate  (cytoplasm)
   Genes: WP_004204449.1 or J175_RS0120440
   MetaNetX MNXR80505

99. anteisopentadecanoyl-CDPdiacylglycerolsn-glycerol-3-phosphate 3-phosphatidyltransferase, EC 2.7.8.5
   CDP-1,2-dianteisopentadecanoylglycerol (12-methyl-tetradecanoyl, anteiso-C15) + Glycerol 3-phosphate -> CMP + H+ + Phosphatidylglycerophosphate (12-methyl-tetradecanoyl, anteiso-C15)  (cytoplasm)
   Genes: J175_RS0116270 or WP_004141115.1
   MetaNetX MNXR28720

100. anteisopentadecanoyl-Phosphatidylglycerophosphate phosphohydrolase, EC 3.1.3.27
   H2O + Phosphatidylglycerophosphate (12-methyl-tetradecanoyl, anteiso-C15) -> Phosphatidylglycerol (12-methyl-tetradecanoyl, anteiso-C15) + phosphate  (cytoplasm)
   Genes: J175_RS0102965 or WP_004177266.1 or WP_017898679.1 or J175_RS0100875
   MetaNetX MNXR28726

101. anteisopentadecanoyl-CDPdiacylglycerol-serine O-phosphatidyltransferase, EC 2.7.8.8
   CDP-1,2-dianteisopentadecanoylglycerol (12-methyl-tetradecanoyl, anteiso-C15) + L-serine -> CMP + H+ + Phosphatidylserine (12-methyl-tetradecanoyl, anteiso-C15)  (cytoplasm)
   Genes: J175_RS0117615
   MetaNetX MNXR28687

102. anteisopentadecanoyl-phosphatidylserine decarboxylase, EC 4.1.1.65
   H+ + Phosphatidylserine (12-methyl-tetradecanoyl, anteiso-C15) -> CO2 + Phosphatidylethanolamine (12-methyl-tetradecanoyl, anteiso-C15)  (cytoplasm)
   Genes: J175_RS0123090 or WP_017900928.1
   MetaNetX MNXR28693

103. anteisoheptadecanoyl-glycerol-3-phosphate O-acyltransferase, EC 2.3.1.15
   fa12coa,Anteiso-C17:0 CoA Anteisoheptadecanoyl-CoA + Glycerol 3-phosphate -> 1-anteisoheptadecanoyl-sn-glycerol 3-phosphate (14-methyl-hexadecanoyl, anteiso-C17) + CoA  (cytoplasm)
   Genes: J175_RS0115000 or WP_004205257.1 or (J175_RS0121215 and J175_RS0110445)
   MetaNetX MNXR28663

104. anteisoheptadecanoyl-1-acylglycerol-3-phosphate O-acyltransferase, EC 2.3.1.51
   1-anteisoheptadecanoyl-sn-glycerol 3-phosphate (14-methyl-hexadecanoyl, anteiso-C17) + fa12coa,Anteiso-C17:0 CoA Anteisoheptadecanoyl-CoA -> CoA + 1,2-dianteisoheptadecanoyl-sn-glycerol 3-phosphate (14-methyl-hexadecanoyl, anteiso-C17)  (cytoplasm)
   Genes: WP_004205223.1 or J175_RS0110585
   MetaNetX MNXR28671

105. anteisoheptadecanoyl-phosphatidate cytidylyltransferase, EC 2.7.7.41
   CTP + H+ + 1,2-dianteisoheptadecanoyl-sn-glycerol 3-phosphate (14-methyl-hexadecanoyl, anteiso-C17) -> CDP-1,2-dianteisoheptadecanoylglycerol (14-methyl-hexadecanoyl, anteiso-C17) + Diphosphate  (cytoplasm)
   Genes: WP_004204449.1 or J175_RS0120440
   MetaNetX MNXR80502

106. anteisoheptadecanoyl-CDPdiacylglycerolsn-glycerol-3-phosphate 3-phosphatidyltransferase, EC 2.7.8.5
   CDP-1,2-dianteisoheptadecanoylglycerol (14-methyl-hexadecanoyl, anteiso-C17) + Glycerol 3-phosphate -> CMP + H+ + Phosphatidylglycerophosphate (14-methyl-hexadecanoyl, anteiso-C17)  (cytoplasm)
   Genes: J175_RS0116270 or WP_004141115.1
   MetaNetX MNXR28717

107. anteisoheptadecanoyl-Phosphatidylglycerophosphate phosphohydrolase, EC 3.1.3.27
   H2O + Phosphatidylglycerophosphate (14-methyl-hexadecanoyl, anteiso-C17) -> Phosphatidylglycerol (14-methyl-hexadecanoyl, anteiso-C17) + phosphate  (cytoplasm)
   Genes: WP_004177266.1 or J175_RS0102965 or J175_RS0100875 or WP_017898679.1
   MetaNetX MNXR28723

Subsystem: Glycerophospholipid metabolism